2-oxoglutarate decarboxylation to succinyl-CoA in an organism or community that the file does not name
Subsystem of filtered-Reactions.tbl (DriesClose/Validation-PaRMMoSaHN), a genome-scale metabolic model of an organism or community that the file does not name. It holds 9 reactions and 5 genes.

- Pyruvate + NAD + CoA → CO2 + NADH + Acetyl-CoA in the cytosol. pyruvate:NAD+ 2-oxidoreductase (CoA-acetylating) (EC 1.8.1.4, 1.6.4.3), encoded by (MAHDIM_00660 and MAHDIM_00665) or MAHDIM_00650 or MAHDIM_00655 or MAHDIM_11785.
- NAD + Glycine + Tetrahydrofolate → CO2 + NADH + NH3 + 5-10-Methylenetetrahydrofolate in the cytosol. glycine synthase (EC 1.8.1.4, 1.6.4.3), encoded by MAHDIM_00650 or MAHDIM_11785.
- NAD + Dihydrolipoamide ⇌ H+ + NADH + Lipoamide in the cytosol. Dihydrolipoamide:NAD+ oxidoreductase (EC 1.8.1.4, 1.6.4.3), encoded by MAHDIM_00650 or MAHDIM_11785.
- H+ + NAD + CoA + 2-Oxoadipate → CO2 + NADH + Glutaryl-CoA in the cytosol. 2-oxoadipate dehydrogenase complex (EC 1.8.1.4, 1.6.4.3), encoded by MAHDIM_00650 or MAHDIM_00655 or MAHDIM_11785.
- Dihydrolipoamide + Glutaryl-CoA ⇌ H+ + CoA + S-Glutaryldihydrolipoamide in the cytosol. Glutaryl-CoA:dihydrolipoamide S-succinyltransferase (EC 2.3.1.61), encoded by MAHDIM_00655.
- NAD + Dihydrolipolprotein ⇌ H+ + NADH + Lipoylprotein in the cytosol. dihydrolipoylprotein:NAD+ oxidoreductase (EC 1.8.1.4, 1.6.4.3), encoded by MAHDIM_00650 or MAHDIM_11785.
- NAD + 2-Oxoglutarate + CoA → CO2 + NADH + Succinyl-CoA in the cytosol. 2-Oxoglutarate dehydrogenase complex (EC 1.8.1.4, 1.6.4.3), encoded by MAHDIM_00650 or MAHDIM_00655 or MAHDIM_11785.
- Succinyl-CoA + Dihydrolipoamide ⇌ CoA + S-Succinyldihydrolipoamide in the cytosol. succinyl-CoA:enzyme N6-(dihydrolipoyl)lysine S-succinyltransferase (EC 2.3.1.61), encoded by MAHDIM_00655.
- NAD + Dihydrolipoamide-E ⇌ H+ + NADH + Enzyme N6-(lipoyl)lysine in the cytosol. enzyme N6-(dihydrolipoyl)lysine:NAD+ oxidoreductase (EC 1.8.1.4, 1.6.4.3), encoded by MAHDIM_00650 or MAHDIM_11785.

Genes: MAHDIM_00660, MAHDIM_00665, MAHDIM_00650, MAHDIM_00655, MAHDIM_11785